A KEGG organism pathway
Organism: Kutzneria sp. CA-103260 (Prokaryotes > Bacteria > Actinomycetota > Kutzneria) (part 2 of 4)
Derived from the reference map by orthology, which does not show that the pathway is active here.

Reaction sequence 16
(5) New starting compound: D-Ribulose 5-phosphate <=> L-3,4-Dihydroxybutan-2-one 4-phosphate. D-Ribulose 5-phosphate <=> L-3,4-Dihydroxybutan-2-one 4-phosphate + Formate (R07281, EC 4.1.99.12). Catalysed by 3,4-dihydroxy 2-butanone 4-phosphate synthase / GTP cyclohydrolase II: ribA.
(6) 5-Amino-6-(1-D-ribitylamino)uracil + L-3,4-Dihydroxybutan-2-one 4-phosphate <=> 6,7-Dimethyl-8-(D-ribityl)lumazine. 5-Amino-6-(1-D-ribitylamino)uracil + L-3,4-Dihydroxybutan-2-one 4-phosphate <=> 6,7-Dimethyl-8-(D-ribityl)lumazine + 2 H2O + Orthophosphate (R04457, EC 2.5.1.78). Catalysed by 6,7-dimethyl-8-ribityllumazine synthase: ribH (JJ691_44830).
(7) 6,7-Dimethyl-8-(D-ribityl)lumazine <=> Riboflavin. 2 6,7-Dimethyl-8-(D-ribityl)lumazine <=> Riboflavin + 5-Amino-6-(1-D-ribitylamino)uracil (R00066, EC 2.5.1.9). Catalysed by riboflavin synthase: ribE (JJ691_44850).
(8) Riboflavin <=> FMN. ATP + Riboflavin <=> ADP + FMN (R00549, EC 2.7.1.26). Catalysed by riboflavin kinase / FMN adenylyltransferase: JJ691_94020.
(9) FMN <=> FAD. ATP + FMN <=> Diphosphate + FAD (R00161, EC 2.7.7.2). Catalysed by riboflavin kinase / FMN adenylyltransferase: JJ691_94020.

Reaction sequence 17 (genes listed for only part of it)
(1) L-Aspartate <=> 4-Phospho-L-aspartate. Reaction R00480 (lysC), as in step 1 of reaction sequence 7.
(2) 4-Phospho-L-aspartate <=> L-Aspartate 4-semialdehyde. Reaction R02291 (JJ691_75200), as in step 2 of reaction sequence 7.
(3) L-Aspartate 4-semialdehyde <=> (2S,4S)-4-Hydroxy-2,3,4,5-tetrahydrodipicolinate. L-Aspartate 4-semialdehyde + Pyruvate <=> (2S,4S)-4-Hydroxy-2,3,4,5-tetrahydrodipicolinate + H2O (R10147, EC 4.3.3.7). Catalysed by 4-hydroxy-tetrahydrodipicolinate synthase: dapA_1 (JJ691_26250), dapA_2 (JJ691_40540), dapA_4 (JJ691_94210).
(4) (2S,4S)-4-Hydroxy-2,3,4,5-tetrahydrodipicolinate <=> 2,3,4,5-Tetrahydrodipicolinate. 2,3,4,5-Tetrahydrodipicolinate + NAD+ + H2O <=> (2S,4S)-4-Hydroxy-2,3,4,5-tetrahydrodipicolinate + NADH + H+ (R04198, EC 1.17.1.8). Catalysed by 4-hydroxy-tetrahydrodipicolinate reductase: dapB_1 (JJ691_16630), dapB_3 (JJ691_94080). Alternatively: 2,3,4,5-Tetrahydrodipicolinate + NADP+ + H2O <=> (2S,4S)-4-Hydroxy-2,3,4,5-tetrahydrodipicolinate + NADPH + H+ (R04199, EC 1.17.1.8). Catalysed by 4-hydroxy-tetrahydrodipicolinate reductase: dapB_1, dapB_3.
(5) 2,3,4,5-Tetrahydrodipicolinate <=> LL-2,6-Diaminoheptanedioate. Reaction R07613. No gene is listed for this step.
(6) LL-2,6-Diaminoheptanedioate <=> meso-2,6-Diaminoheptanedioate (R02735, EC 5.1.1.7). Catalysed by diaminopimelate epimerase: dapF (JJ691_99220).
(7) meso-2,6-Diaminoheptanedioate <=> L-Lysine. meso-2,6-Diaminoheptanedioate <=> L-Lysine + CO2 (R00451, EC 4.1.1.20). Catalysed by diaminopimelate decarboxylase: JJ691_31550, lysA_1 (JJ691_81030), lysA_2 (JJ691_89740).

Reaction sequence 18 (genes listed for only part of it)
(1) Chorismate <=> Isochorismate (R01717, EC 5.4.4.2). Catalysed by menaquinone-specific isochorismate synthase: menF (JJ691_83090).
(2) Isochorismate <=> 2-Succinyl-5-enolpyruvyl-6-hydroxy-3-cyclohexene-1-carboxylate. Isochorismate + 2-Oxoglutarate <=> 2-Succinyl-5-enolpyruvyl-6-hydroxy-3-cyclohexene-1-carboxylate + CO2 (R08165, EC 2.2.1.9). Catalysed by 2-succinyl-5-enolpyruvyl-6-hydroxy-3-cyclohexene-1-carboxylate synthase: menD (JJ691_83060).
(3) 2-Succinyl-5-enolpyruvyl-6-hydroxy-3-cyclohexene-1-carboxylate <=> (1R,6R)-6-Hydroxy-2-succinylcyclohexa-2,4-diene-1-carboxylate. Reaction R08166. No gene is listed for this step.
(4) (1R,6R)-6-Hydroxy-2-succinylcyclohexa-2,4-diene-1-carboxylate <=> 2-Succinylbenzoate. 2-Succinylbenzoate + H2O <=> (1R,6R)-6-Hydroxy-2-succinylcyclohexa-2,4-diene-1-carboxylate (R04031, EC 4.2.1.113). Catalysed by o-succinylbenzoate synthase: menC_1 (JJ691_16930), menC_2 (JJ691_28260), menC_3 (JJ691_61030).
(5) 2-Succinylbenzoate <=> 2-Succinylbenzoyl-CoA. ATP + 2-Succinylbenzoate + CoA <=> AMP + Diphosphate + 2-Succinylbenzoyl-CoA (R04030, EC 6.2.1.26). Catalysed by o-succinylbenzoate---CoA ligase: menE_2 (JJ691_83040).
(6) 2-Succinylbenzoyl-CoA <=> 1,4-Dihydroxy-2-naphthoyl-CoA. 2-Succinylbenzoyl-CoA <=> 1,4-Dihydroxy-2-naphthoyl-CoA + H2O (R07263, EC 4.1.3.36). Catalysed by naphthoate synthase: menB (JJ691_83050).
(7) 1,4-Dihydroxy-2-naphthoyl-CoA <=> 1,4-Dihydroxy-2-naphthoate. Reaction R07262. No gene is listed for this step.
(8) 1,4-Dihydroxy-2-naphthoate + all-trans-Polyprenyl diphosphate <=> Demethylmenaquinol. all-trans-Polyprenyl diphosphate + 1,4-Dihydroxy-2-naphthoate <=> Demethylmenaquinol + Diphosphate + CO2 (R10757, EC 2.5.1.74). Catalysed by 1,4-dihydroxy-2-naphthoate polyprenyltransferase: menA_2 (JJ691_83020).
(9) Demethylmenaquinol <=> Menaquinol. Demethylmenaquinol + S-Adenosyl-L-methionine <=> Menaquinol + S-Adenosyl-L-homocysteine (R09736, EC 2.1.1.163). Catalysed by demethylmenaquinone methyltransferase / 2-methoxy-6-polyprenyl-1,4-benzoquinol methylase: ubiE (JJ691_83140).

Reaction sequence 19 (genes listed for only part of it)
(1) D-Ribulose 1,5-bisphosphate <=> 2-Phosphoglycolate + 3-Phospho-D-glycerate. Reaction R03140. No gene is listed for this step.
(2) 2-Phosphoglycolate <=> Glycolate. 2-Phosphoglycolate + H2O <=> Glycolate + Orthophosphate (R01334, EC 3.1.3.18). Catalysed by phosphoglycolate phosphatase: JJ691_30620, gph_2 (JJ691_72280).
(3) Glycolate + Oxygen <=> Glyoxylate + Hydrogen peroxide (R00475, EC 1.1.3.15). Catalysed by glycolate dehydrogenase FAD-linked subunit: glcD (JJ691_103700), dld_1 (JJ691_43960), dld_2 (JJ691_79780).
(4) Hydrogen peroxide <=> Oxygen. 2 Hydrogen peroxide <=> Oxygen + 2 H2O (R00009, EC 1.11.1.6). Catalysed by catalase: JJ691_100960, JJ691_33080, JJ691_43430, JJ691_50190, JJ691_62770.
(5) From the product of step 3: Glyoxylate + L-Glutamate <=> 2-Oxoglutarate + Glycine. Glycine + 2-Oxoglutarate <=> Glyoxylate + L-Glutamate (R00372, EC 2.6.1.44, 2.6.1.-). Catalysed by alanine-glyoxylate transaminase / serine-glyoxylate transaminase / serine-pyruvate transaminase: sgaA (JJ691_34430), JJ691_45520; 2-aminoadipate transaminase: avtA_1 (JJ691_37750), avtA_2 (JJ691_77790).
* Alternative to step 5: Glyoxylate => Glycine. L-Alanine + Glyoxylate <=> Pyruvate + Glycine (R00369, EC 2.6.1.44, 2.6.1.-). Catalysed by alanine-glyoxylate transaminase / serine-glyoxylate transaminase / serine-pyruvate transaminase: sgaA, JJ691_45520; 2-aminoadipate transaminase: avtA_1, avtA_2.
(6) Glycine <=> L-Serine. 5,10-Methylenetetrahydrofolate + Glycine + H2O <=> Tetrahydrofolate + L-Serine (R00945, EC 2.1.2.1). Catalysed by glycine hydroxymethyltransferase: glyA (JJ691_44310), JJ691_85250.
(7) L-Serine + Glyoxylate <=> Hydroxypyruvate + Glycine (R00588, EC 2.6.1.45). Catalysed by alanine-glyoxylate transaminase / serine-glyoxylate transaminase / serine-pyruvate transaminase: sgaA, JJ691_45520.
(8) Hydroxypyruvate <=> D-Glycerate. Reaction R01388 or R01392. No gene is listed for this step.
(9) D-Glycerate <=> 3-Phospho-D-glycerate. Reaction R01514. No gene is listed for this step.
(10) From the product of step 7: Glycine <=> Ammonia. Glycine + Tetrahydrofolate + NAD+ <=> 5,10-Methylenetetrahydrofolate + Ammonia + CO2 + NADH + H+ (R01221, EC 1.4.1.27). Catalysed by glycine cleavage system P protein (glycine dehydrogenase): gcvP (JJ691_40080); dihydrolipoyl dehydrogenase: pdhD_2 (JJ691_55460), pdhD_4 (JJ691_58350); glycine cleavage system T protein (aminomethyltransferase): gcvT (JJ691_85270); glycine cleavage system H protein: gcvH_1 (JJ691_40140), gcvH_2 (JJ691_85260).

Reaction sequence 20 (genes listed for only part of it)
(1) Phosphoenolpyruvate + D-Erythrose 4-phosphate <=> 2-Dehydro-3-deoxy-D-arabino-heptonate 7-phosphate. Phosphoenolpyruvate + D-Erythrose 4-phosphate + H2O <=> 2-Dehydro-3-deoxy-D-arabino-heptonate 7-phosphate + Orthophosphate (R01826, EC 2.5.1.54). Catalysed by 3-deoxy-7-phosphoheptulonate synthase: JJ691_19720, JJ691_21720, aroF_1 (JJ691_54840), aroF_2 (JJ691_59360); 3-deoxy-7-phosphoheptulonate synthase: aroF_3 (JJ691_70480).
(2) 2-Dehydro-3-deoxy-D-arabino-heptonate 7-phosphate <=> 3-Dehydroquinate. 2-Dehydro-3-deoxy-D-arabino-heptonate 7-phosphate <=> 3-Dehydroquinate + Orthophosphate (R03083, EC 4.2.3.4). Catalysed by 3-dehydroquinate synthase: JJ691_45230.
(3) 3-Dehydroquinate <=> 3-Dehydroshikimate. 3-Dehydroquinate <=> 3-Dehydroshikimate + H2O (R03084, EC 4.2.1.10). Catalysed by 3-dehydroquinate dehydratase II: JJ691_45220.
(4) 3-Dehydroshikimate <=> Shikimate. Reaction R02413. No gene is listed for this step.
(5) Shikimate <=> Shikimate 3-phosphate. ATP + Shikimate <=> ADP + Shikimate 3-phosphate (R02412, EC 2.7.1.71). Catalysed by shikimate kinase: aroK_4 (JJ691_45240).
(6) Shikimate 3-phosphate <=> 5-O-(1-Carboxyvinyl)-3-phosphoshikimate. Phosphoenolpyruvate + Shikimate 3-phosphate <=> Orthophosphate + 5-O-(1-Carboxyvinyl)-3-phosphoshikimate (R03460, EC 2.5.1.19). Catalysed by 3-phosphoshikimate 1-carboxyvinyltransferase: aroA_2 (JJ691_87600).
(7) 5-O-(1-Carboxyvinyl)-3-phosphoshikimate <=> Chorismate. 5-O-(1-Carboxyvinyl)-3-phosphoshikimate <=> Chorismate + Orthophosphate (R01714, EC 4.2.3.5). Catalysed by chorismate synthase: aroC (JJ691_45250).

Reaction sequence 21
(1) Chorismate <=> Anthranilate. Chorismate + Ammonia <=> Anthranilate + Pyruvate + H2O (R00985, EC 4.1.3.27). Catalysed by anthranilate synthase component I: trpE (JJ691_95570). Alternatively: Chorismate + L-Glutamine <=> Anthranilate + Pyruvate + L-Glutamate (R00986, EC 4.1.3.27). Catalysed by anthranilate synthase component I: trpE.
(2) Anthranilate <=> N-(5-Phospho-D-ribosyl)anthranilate. N-(5-Phospho-D-ribosyl)anthranilate + Diphosphate <=> Anthranilate + 5-Phospho-alpha-D-ribose 1-diphosphate (R01073, EC 2.4.2.18). Catalysed by anthranilate phosphoribosyltransferase: trpD (JJ691_55190).
(3) N-(5-Phospho-D-ribosyl)anthranilate <=> 1-(2-Carboxyphenylamino)-1-deoxy-D-ribulose 5-phosphate (R03509, EC 5.3.1.24). Catalysed by phosphoribosylanthranilate isomerase: trpF (JJ691_05410); phosphoribosyl isomerase A: hisA.
(4) 1-(2-Carboxyphenylamino)-1-deoxy-D-ribulose 5-phosphate <=> Indoleglycerol phosphate. 1-(2-Carboxyphenylamino)-1-deoxy-D-ribulose 5-phosphate <=> Indoleglycerol phosphate + CO2 + H2O (R03508, EC 4.1.1.48). Catalysed by indole-3-glycerol phosphate synthase: trpC_1 (JJ691_50450), trpC_2 (JJ691_95590).
(5) Indoleglycerol phosphate <=> L-Tryptophan. L-Serine + Indoleglycerol phosphate <=> L-Tryptophan + D-Glyceraldehyde 3-phosphate + H2O (R02722, EC 4.2.1.20). Catalysed by tryptophan synthase alpha chain: JJ691_06790, trpA (JJ691_95610); tryptophan synthase beta chain: trpB_1 (JJ691_06780), trpB_2 (JJ691_95600).

Reaction sequence 22 (genes listed for only part of it)
(1) D-Glucose 1-phosphate <=> ADP-glucose. ATP + D-Glucose 1-phosphate <=> Diphosphate + ADP-glucose (R00948, EC 2.7.7.27). Catalysed by glucose-1-phosphate adenylyltransferase: glgC (JJ691_68240).
(2) ADP-glucose <=> Amylose. Reaction R02421. No gene is listed for this step.
(3) Amylose <=> Starch (R02110, EC 2.4.1.18). Catalysed by 1,4-alpha-glucan branching enzyme: glgB (JJ691_90870); 1,4-alpha-glucan branching enzyme: JJ691_91200.
(4) Starch <=> Maltodextrin. Starch + n H2O <=> (n+1) Maltodextrin (R11261, EC 3.2.1.68). Catalysed by isoamylase: glgX_1 (JJ691_44120), glgX_2 (JJ691_91070).
(5) Maltodextrin <=> 1-alpha-D-[(1->4)-alpha-D-Glucosyl](n-1)-alpha-D-glucopyranoside (R01824, EC 5.4.99.15). Catalysed by (1->4)-alpha-D-glucan 1-alpha-D-glucosylmutase: treY (JJ691_44130).
(6) 1-alpha-D-[(1->4)-alpha-D-Glucosyl](n-1)-alpha-D-glucopyranoside <=> alpha,alpha-Trehalose. 1-alpha-D-[(1->4)-alpha-D-Glucosyl](n-1)-alpha-D-glucopyranoside + H2O <=> alpha,alpha-Trehalose + Maltodextrin (R11256, EC 3.2.1.141). Catalysed by maltooligosyltrehalose trehalohydrolase: JJ691_44140.

Reaction sequence 23 (genes listed for only part of it)
(1) alpha-D-Sedoheptulopyranose 7-phosphate <=> 2-epi-5-epi-Valiolone. alpha-D-Sedoheptulopyranose 7-phosphate <=> 2-epi-5-epi-Valiolone + Orthophosphate (R10937, EC 4.2.3.152). Catalysed by 2-epi-5-epi-valiolone synthase: salQ (JJ691_27080).
(2) 2-epi-5-epi-Valiolone <=> 2-epi-5-epi-Valiolone 7-phosphate. ATP + 2-epi-5-epi-Valiolone <=> ADP + 2-epi-5-epi-Valiolone 7-phosphate (R11185, EC 2.7.1.188). Catalysed by 2-epi-5-epi-valiolone 7-kinase: JJ691_27120.
(3) 2-epi-5-epi-Valiolone 7-phosphate <=> 5-epi-Valiolone 7-phosphate (R11081, EC 5.1.3.35). Catalysed by 2-epi-5-epi-valiolone 7-phosphate 2-epimerase: acbO (JJ691_27090).
(4) 5-epi-Valiolone 7-phosphate <=> 5-epi-Valiolol 7-phosphate. 5-epi-Valiolone 7-phosphate + NADH + H+ <=> 5-epi-Valiolol 7-phosphate + NAD+ (R11243, EC 1.1.1.-). Catalysed by 2-epi-valiolone-7-phosphate 1-reductase: JJ691_27110.
(5) 5-epi-Valiolol 7-phosphate <=> 1-epi-Valienol 7-phosphate (R11244). Catalysed by cyclitol oxidoreductase: JJ691_27100.
(6) 1-epi-Valienol 7-phosphate <=> 1,7-Diphospho-1-epi-valienol. Reaction R11245. No gene is listed for this step.
(7) 1,7-Diphospho-1-epi-valienol <=> NDP-1-epi-valienol 7-phosphate. Reaction R11246. No gene is listed for this step.
(8) dTDP-4-amino-4,6-dideoxy-D-glucose + NDP-1-epi-valienol 7-phosphate <=> dTDP-acarviose-7-phosphate. Reaction R11247. No gene is listed for this step.
(9) dTDP-acarviose-7-phosphate => Acarbose 7IV-phosphate. Reaction R11248. No gene is listed for this step.
(10) Acarbose 7IV-phosphate => Acarbose. Reaction R11305. No gene is listed for this step.

Reaction sequence 24
(1) Chorismate <=> Prephenate (R01715, EC 5.4.99.5). Catalysed by chorismate mutase: JJ691_85090; chorismate mutase: aroH (JJ691_00490).
(2) Prephenate <=> Phenylpyruvate. Prephenate <=> Phenylpyruvate + H2O + CO2 (R01373, EC 4.2.1.51, 4.2.1.91). Catalysed by cyclohexadienyl dehydratase: JJ691_14130; prephenate dehydratase: pheA (JJ691_76240).
(3) Phenylpyruvate <=> L-Phenylalanine. L-Phenylalanine + 2-Oxoglutarate <=> Phenylpyruvate + L-Glutamate (R00694, EC 2.6.1.1, 2.6.1.9). Catalysed by aspartate aminotransferase: JJ691_40670, JJ691_83810; histidinol-phosphate aminotransferase: hisC_1, hisC_2, hisC_3, hisC_4.

Reaction sequence 25 (genes listed for only part of it)
(1) Octaketide bicyclic intermediate <=> (S)-Chiral alcohol. Octaketide bicyclic intermediate + NADPH + H+ <=> (S)-Chiral alcohol + NADP+ (R09306, EC 1.1.1.-). Catalysed by ketoreductase RED1: JJ691_45670.
(2) (S)-Chiral alcohol <=> (S)-Hemiketal (R09307). Catalysed by ketoreductase RED1: JJ691_45670.
(3) (S)-Hemiketal <=> (S)-DNPA. (S)-Hemiketal <=> (S)-DNPA + H2O (R09308, EC 4.2.1.-). Catalysed by ketoreductase RED1: JJ691_45670; dehydratase: JJ691_57570.
(4) (S)-DNPA <=> 6-Deoxydihydrokalafungin. Reaction R06695. No gene is listed for this step.
(5) 6-Deoxydihydrokalafungin => Dihydrokalafungin. Reaction R09314 then R05705 then R06696. No gene is listed for this step.

Reaction sequence 26 (genes listed for only part of it)
(1) dTDP-4-oxo-6-deoxy-D-glucose <=> dTDP-3,4-dioxo-2,6-dideoxy-D-glucose. dTDP-4-oxo-6-deoxy-D-glucose <=> dTDP-3,4-dioxo-2,6-dideoxy-D-glucose + H2O (R05518, EC 4.2.1.159). Catalysed by dTDP-4-dehydro-6-deoxy-alpha-D-glucopyranose 2,3-dehydratase: JJ691_101510, JJ691_70330.
(2) dTDP-3,4-dioxo-2,6-dideoxy-D-glucose <=> dTDP-4-oxo-2,6-dideoxy-D-allose. Reaction R11051. No gene is listed for this step.
(3) dTDP-4-oxo-2,6-dideoxy-D-allose <=> dTDP-3-methyl-4-oxo-2,6-dideoxy-D-glucose. Reaction R08933. No gene is listed for this step.
(4) dTDP-3-methyl-4-oxo-2,6-dideoxy-D-glucose <=> dTDP-3-methyl-4-oxo-2,6-dideoxy-L-allose (R08934, EC 5.1.3.-). Catalysed by 5-epimerase: rfbC_4 (JJ691_101270), JJ691_101500, rfbC_1 (JJ691_31620), JJ691_70300, rfbC_3 (JJ691_87810).
(5) dTDP-3-methyl-4-oxo-2,6-dideoxy-L-allose <=> dTDP-L-mycarose. dTDP-3-methyl-4-oxo-2,6-dideoxy-L-allose + NADPH + H+ <=> dTDP-L-mycarose + NADP+ (R06436, EC 1.1.1.-). Catalysed by dTDP-4-keto-6-deoxy-L-hexose 4-reductase: JJ691_70320.

Reaction sequence 27 (genes listed for only part of it)
(1) dTDP-4-oxo-6-deoxy-D-glucose <=> dTDP-3,4-dioxo-2,6-dideoxy-D-glucose. Reaction R05518 (JJ691_101510, JJ691_70330), as in step 1 of reaction sequence 26.
(2) dTDP-3,4-dioxo-2,6-dideoxy-D-glucose <=> dTDP-3-amino-2,3,6-trideoxy-4-keto-D-glucose. dTDP-3,4-dioxo-2,6-dideoxy-D-glucose + L-Glutamate <=> dTDP-3-amino-2,3,6-trideoxy-4-keto-D-glucose + 2-Oxoglutarate (R06631, EC 2.6.1.-). Catalysed by dTDP-3-amino-2,3,6-trideoxy-4-keto-D-glucose/dTDP-3-amino-3,4,6-trideoxy-alpha-D-glucose/dTDP-2,6-dideoxy-D-kanosamine transaminase: JJ691_101530, JJ691_70310.
(3) dTDP-3-amino-2,3,6-trideoxy-4-keto-D-glucose <=> dTDP-3-N,N-dimethylamino-2,3,6-trideoxy-4-keto-D-glucose. Reaction R11045. No gene is listed for this step.
(4) dTDP-3-N,N-dimethylamino-2,3,6-trideoxy-4-keto-D-glucose <=> dTDP-3-N,N-dimethylamino-4-oxo-2,3,6-trideoxy-L-allose (R11046, EC 5.1.3.-). Catalysed by 5-epimerase: rfbC_4, JJ691_101500, rfbC_1, JJ691_70300, rfbC_3.
(5) dTDP-3-N,N-dimethylamino-4-oxo-2,3,6-trideoxy-L-allose <=> dTDP-L-megosamine. Reaction R11047. No gene is listed for this step.

Reaction sequence 28 (genes listed for only part of it)
(1) Malonyl-CoA <=> 2-Hydroxy-5-methyl-1-naphthoate. Reaction R11125. No gene is listed for this step.
(2) 2-Hydroxy-5-methyl-1-naphthoate <=> 2,7-Dihydroxy-5-methyl-1-naphthoate. 2-Hydroxy-5-methyl-1-naphthoate + 2 Reduced ferredoxin + 2 H+ + Oxygen <=> 2,7-Dihydroxy-5-methyl-1-naphthoate + 2 Oxidized ferredoxin + H2O (R10796, EC 1.14.15.31). Catalysed by 2-hydroxy-5-methyl-1-naphthoate 7-hydroxylase: JJ691_14140, JJ691_55880.
(3) 2,7-Dihydroxy-5-methyl-1-naphthoate <=> 2-Hydroxy-7-methoxy-5-methyl-1-naphthoate. S-Adenosyl-L-methionine + 2,7-Dihydroxy-5-methyl-1-naphthoate <=> S-Adenosyl-L-homocysteine + 2-Hydroxy-7-methoxy-5-methyl-1-naphthoate (R10963, EC 2.1.1.303). Catalysed by 2,7-dihydroxy-5-methyl-1-naphthoate 7-O-methyltransferase: JJ691_03700.
(4) 2-Hydroxy-7-methoxy-5-methyl-1-naphthoate <=> 2-Hydroxy-7-methoxy-5-methyl-1-naphthoyl-CoA. Reaction R10771. No gene is listed for this step.

Reaction sequence 29 (genes listed for only part of it)
(1) L-Aspartate 4-semialdehyde => 2-Amino-4,5-dihydroxy-6-oxo-7-(phosphooxy)heptanoate. 2-Amino-4,5-dihydroxy-6-oxo-7-(phosphooxy)heptanoate <=> Glycerone phosphate + L-Aspartate 4-semialdehyde (R10673, EC 4.1.2.56). Catalysed by 2-amino-4,5-dihydroxy-6-oxo-7-(phosphooxy)heptanoate synthase: JJ691_51010.
(2) 2-Amino-4,5-dihydroxy-6-oxo-7-(phosphooxy)heptanoate <=> 3-Amino-4-hydroxybenzoate. 2-Amino-4,5-dihydroxy-6-oxo-7-(phosphooxy)heptanoate <=> 3-Amino-4-hydroxybenzoate + Orthophosphate + 2 H2O (R10469, EC 4.1.99.20). Catalysed by 3-amino-4-hydroxybenzoic acid synthase: JJ691_51000.
(3) 3-Amino-4-hydroxybenzoate <=> Grixazone B. Reaction R10720. No gene is listed for this step.

Reaction sequence 30 (genes listed for only part of it)
(1) Lycopene <=> gamma-Carotene (R05341, EC 5.5.1.19). Catalysed by lycopene beta-cyclase: crtL (JJ691_39450).
(2) gamma-Carotene <=> beta-Carotene (R03824, EC 5.5.1.19). Catalysed by lycopene beta-cyclase: crtL.
(3) beta-Carotene <=> beta-Cryptoxanthin. Reaction R07558. No gene is listed for this step.
(4) beta-Cryptoxanthin <=> Zeaxanthin. Reaction R07559. No gene is listed for this step.

Further reactions
* OPC8-CoA <=> trans-2-Enoyl-OPC8-CoA. OPC8-CoA + FAD <=> trans-2-Enoyl-OPC8-CoA + FADH2 (R07888, EC 1.3.3.6). Catalysed by acyl-CoA oxidase: JJ691_42330.
* 3-Oxo-OPC8-CoA <=> OPC6-CoA. OPC6-CoA + Acetyl-CoA <=> CoA + 3-Oxo-OPC8-CoA (R07891, EC 2.3.1.16). Catalysed by acetyl-CoA acyltransferase: atoB_1 (JJ691_29440), JJ691_41240, fadA_3 (JJ691_86160), fadA_5 (JJ691_98010).
* OPC6-CoA <=> trans-2-Enoyl-OPC6-CoA. OPC6-CoA + FAD <=> trans-2-Enoyl-OPC6-CoA + FADH2 (R07892, EC 1.3.3.6). Catalysed by acyl-CoA oxidase: JJ691_42330.
* 3-Oxo-OPC6-CoA <=> OPC4-CoA. OPC4-CoA + Acetyl-CoA <=> CoA + 3-Oxo-OPC6-CoA (R07895, EC 2.3.1.16). Catalysed by acetyl-CoA acyltransferase: atoB_1, JJ691_41240, fadA_3, fadA_5.
* OPC4-CoA <=> trans-2-Enoyl-OPC4-CoA. OPC4-CoA + FAD <=> trans-2-Enoyl-OPC4-CoA + FADH2 (R07896, EC 1.3.3.6). Catalysed by acyl-CoA oxidase: JJ691_42330.
* 3-Oxo-OPC4-CoA <=> (+)-7-Isojasmonic acid CoA. (+)-7-Isojasmonic acid CoA + Acetyl-CoA <=> CoA + 3-Oxo-OPC4-CoA (R07899, EC 2.3.1.16). Catalysed by acetyl-CoA acyltransferase: atoB_1, JJ691_41240, fadA_3, fadA_5.
* Acetyl-CoA <=> Acetoacetyl-CoA. 2 Acetyl-CoA <=> CoA + Acetoacetyl-CoA (R00238, EC 2.3.1.16, 2.3.1.9). Catalysed by acetyl-CoA C-acetyltransferase: JJ691_04570, atoB_1, atoB_2 (JJ691_41170), JJ691_41240, atoB_3 (JJ691_69330), atoB_4 (JJ691_79160), JJ691_88830, atoB_5 (JJ691_90460); acetyl-CoA acyltransferase: atoB_1, JJ691_41240, fadA_3, fadA_5.
* Chorismate <=> 2-Amino-2-deoxyisochorismate. 2-Amino-2-deoxyisochorismate + L-Glutamate <=> Chorismate + L-Glutamine (R08956, EC 2.6.1.86). Catalysed by 2-amino-4-deoxychorismate synthase: JJ691_21750, JJ691_54330.
* 2-Amino-2-deoxyisochorismate <=> (5S,6S)-6-Amino-5-hydroxycyclohexa-1,3-diene-1-carboxylate. 2-Amino-2-deoxyisochorismate + H2O <=> (5S,6S)-6-Amino-5-hydroxycyclohexa-1,3-diene-1-carboxylate + Pyruvate (R11463, EC 3.3.2.15). Catalysed by trans-2,3-dihydro-3-hydroxyanthranilic acid synthase: JJ691_21740.
* (5S,6S)-6-Amino-5-hydroxycyclohexa-1,3-diene-1-carboxylate <=> (1R,6S)-6-Amino-5-oxocyclohex-2-ene-1-carboxylate (R09707, EC 5.3.3.17). Catalysed by trans-2,3-dihydro-3-hydroxyanthranilate isomerase: JJ691_68140.
* 5-Methylphenazine-1-carboxylate <=> Pyocyanine. 5-Methylphenazine-1-carboxylate + NADH + Oxygen <=> Pyocyanine + NAD+ + CO2 + H2O (R11346, EC 1.14.13.218). Catalysed by 5-methylphenazine-1-carboxylate 1-monooxygenase: JJ691_52600.
* 4-Hydroxybenzoate + all-trans-Polyprenyl diphosphate <=> 4-Hydroxy-3-polyprenylbenzoate. all-trans-Polyprenyl diphosphate + 4-Hydroxybenzoate <=> 4-Hydroxy-3-polyprenylbenzoate + Diphosphate (R05000, EC 2.5.1.39). Catalysed by 4-hydroxybenzoate polyprenyltransferase: ubiA (JJ691_41430).
* 2-Methoxy-6-all-trans-polyprenyl-1,4-benzoquinol <=> 5-Methoxy-2-methyl-3-(all-trans-polyprenyl)benzene-1,4-diol. S-Adenosyl-L-methionine + 2-Methoxy-6-all-trans-polyprenyl-1,4-benzoquinol <=> S-Adenosyl-L-homocysteine + 5-Methoxy-2-methyl-3-(all-trans-polyprenyl)benzene-1,4-diol (R09737, EC 2.1.1.201). Catalysed by demethylmenaquinone methyltransferase / 2-methoxy-6-polyprenyl-1,4-benzoquinol methylase: ubiE.
* 6-Methylpretetramide <=> 4-Hydroxy-6-methylpretetramide. 6-Methylpretetramide + NADPH + Oxygen + H+ <=> 4-Hydroxy-6-methylpretetramide + NADP+ + H2O (R05463, EC 1.14.13.232). Catalysed by 6-methylpretetramide 4-monooxygenase: oxyE (JJ691_15700).
* 4-Hydroxy-6-methylpretetramide <=> 4-Keto-anhydrotetracycline. 4-Hydroxy-6-methylpretetramide + NADPH + Oxygen + H+ <=> 4-Keto-anhydrotetracycline + NADP+ + H2O (R05462, EC 1.14.13.233). Catalysed by 6-methylpretetramide 4-monooxygenase / 4-hydroxy-6-methylpretetramide 12a-monooxygenase: JJ691_15620.
* D-Fructose 6-phosphate <=> D-Mannose 6-phosphate. D-Mannose 6-phosphate <=> D-Fructose 6-phosphate (R00772, EC 5.3.1.8). Catalysed by mannose-6-phosphate isomerase: manA_1 (JJ691_87310), manA_2 (JJ691_90550).
* D-Mannose 6-phosphate <=> D-Mannose 1-phosphate (R01818, EC 5.4.2.8). Catalysed by phosphomannomutase: JJ691_86400, manB (JJ691_87280).
* D-Mannose 1-phosphate <=> GDP-mannose. GTP + D-Mannose 1-phosphate <=> Diphosphate + GDP-mannose (R00885, EC 2.7.7.13). Catalysed by mannose-1-phosphate guanylyltransferase: JJ691_87150.
* L-Galactose <=> L-Galactono-1,4-lactone. L-Galactose + NAD+ <=> L-Galactono-1,4-lactone + NADH + H+ (R07675, EC 1.1.1.122). Catalysed by D-threo-aldose 1-dehydrogenase: JJ691_73240.
* Anthranilate <=> Anthraniloyl-CoA. ATP + Anthranilate + CoA <=> AMP + Diphosphate + Anthraniloyl-CoA (R00982, EC 6.2.1.32). Catalysed by 2-aminobenzoate-CoA ligase: acs_1 (JJ691_02270).
* Anthraniloyl-CoA <=> 2-Methylquinolin-4-ol. Anthraniloyl-CoA + 2 Malonyl-CoA <=> 2-Methylquinolin-4-ol + 3 CO2 + 3 CoA (R12049, EC 2.3.1.-). Catalysed by acyl carrier protein: JJ691_02020, acpP_1 (JJ691_07450), JJ691_08020, acpP_2 (JJ691_18880), JJ691_34920, acpP_3 (JJ691_50980), acpP_4 (JJ691_52530), acpP_5 (JJ691_56110), JJ691_81470.
* Indoleglycerol phosphate <=> Indole. Indoleglycerol phosphate <=> Indole + D-Glyceraldehyde 3-phosphate (R02340, EC 4.2.1.20). Catalysed by tryptophan synthase alpha chain: JJ691_06790, trpA; tryptophan synthase beta chain: trpB_1, trpB_2.
* L-Methionine <=> S-Adenosyl-L-methionine. Orthophosphate + Diphosphate + S-Adenosyl-L-methionine <=> ATP + L-Methionine + H2O (R00177, EC 2.5.1.6). Catalysed by S-adenosylmethionine synthetase: metK_1 (JJ691_43490), metK_2 (JJ691_45040).
* Protomycinolide IV <=> Mycinamicin VIII. dTDP-D-desosamine + Protomycinolide IV <=> Mycinamicin VIII + dTDP (R10876, EC 2.4.1.-). Catalysed by protomycinolide IV desosaminyltransferase: JJ691_31690.
* L-4-Hydroxyphenylglycine + L-Arginine + L-Serine <=> Nocardicin G. 5 ATP + 3 L-4-Hydroxyphenylglycine + L-Arginine + L-Serine + H2O <=> 5 AMP + 5 Diphosphate + Nocardicin G + L-4-Hydroxyphenylglycyl-L-arginine (R10880). Catalysed by MbtH protein: JJ691_02030, JJ691_22580, mbtH_1 (JJ691_28090), JJ691_34930, mbtH_2 (JJ691_40580), mbtH_3 (JJ691_47660), JJ691_52390, JJ691_70520.
* O-Phospho-L-serine <=> N-[(2S)-2-Amino-2-carboxyethyl]-L-glutamate. O-Phospho-L-serine + L-Glutamate <=> N-[(2S)-2-Amino-2-carboxyethyl]-L-glutamate + Orthophosphate (R11705, EC 2.5.1.140). Catalysed by N-(2-amino-2-carboxyethyl)-L-glutamate synthase: JJ691_02080, JJ691_34950, JJ691_65080.
* Phosphoenolpyruvate <=> 3-Phosphonopyruvate (R00661, EC 5.4.2.9). Catalysed by phosphoenolpyruvate phosphomutase: JJ691_31290.
* 3-Phosphonopyruvate <=> Phosphonoacetaldehyde. 3-Phosphonopyruvate <=> Phosphonoacetaldehyde + CO2 (R04053, EC 4.1.1.82). Catalysed by phosphonopyruvate decarboxylase: JJ691_31280.
* L-Tryptophan <=> IPA imine. L-Tryptophan + Oxygen <=> IPA imine + Hydrogen peroxide (R11119, EC 1.4.3.-). Catalysed by tryptophan oxidase StaO: JJ691_19110.
* IPA imine <=> Chromopyrrolate. 2 IPA imine <=> Chromopyrrolate (R11120). Catalysed by chromopyrrolic acid synthase: rebD_1 (JJ691_19040), rebD_3 (JJ691_64970).
* Chromopyrrolate <=> K-252c. Chromopyrrolate + 2 Oxygen + 2 NADH + 3 H+ <=> K-252c + 2 CO2 + 3 H2O + 2 NAD+ (R11121, EC 1.13.12.-). Catalysed by flavin-dependent monooxygenase StaC: JJ691_00990; cytochrome P450 StaP: JJ691_19130.
* dTDP-4-oxo-2,6-dideoxy-D-allose <=> dTDP-4-oxo-2,6-dideoxy-L-mannose (R06433, EC 5.1.3.-). Catalysed by 5-epimerase: rfbC_4, JJ691_101500, rfbC_1, JJ691_70300, rfbC_3.
* L-Aspartate <=> (2S)-2-Nitrobutanedioate. L-Aspartate + 3 NADPH + 3 H+ + 3 Oxygen <=> (2S)-2-Nitrobutanedioate + 3 NADP+ + 4 H2O (R12907, EC 1.14.13.248). Catalysed by L-aspartate N-monooxygenase (nitrosuccinate-forming): JJ691_50910.
* (2S)-2-Nitrobutanedioate <=> Nitrite. (2S)-2-Nitrobutanedioate <=> Fumarate + Nitrite (R12947, EC 4.3.99.5). Catalysed by nitrosuccinate lyase: pcaB (JJ691_50900).
* 3-Hydroxy-6,7,8-trimethoxy-2-naphthoate <=> 3-Hydroxy-7,8-dimethoxy-6-isopropoxy-2-naphthoate (R11389). Catalysed by radical SAM C-methyltransferase: JJ691_29940.
* dTDP-3-oxo-4,6-dideoxy-D-glucose <=> dTDP-3-amino-3,4,6-trideoxy-D-glucose. dTDP-3-oxo-4,6-dideoxy-D-glucose + L-Glutamate <=> dTDP-3-amino-3,4,6-trideoxy-D-glucose + 2-Oxoglutarate (R06426, EC 2.6.1.106). Catalysed by dTDP-3-amino-2,3,6-trideoxy-4-keto-D-glucose/dTDP-3-amino-3,4,6-trideoxy-alpha-D-glucose/dTDP-2,6-dideoxy-D-kanosamine transaminase: JJ691_101530, JJ691_70310.
* dTDP-3-oxo-2,6-dideoxy-D-glucose <=> dTDP-2,6-dideoxy-D-kanosamine (R08928). Catalysed by dTDP-3-amino-2,3,6-trideoxy-4-keto-D-glucose/dTDP-3-amino-3,4,6-trideoxy-alpha-D-glucose/dTDP-2,6-dideoxy-D-kanosamine transaminase: JJ691_101530, JJ691_70310.
* Cyclooctat-9-en-7-ol <=> Cyclooctat-9-ene-5,7-diol. Cyclooctat-9-en-7-ol + Reduced acceptor + Oxygen <=> Cyclooctat-9-ene-5,7-diol + Acceptor + H2O (R12177, EC 1.14.99.61). Catalysed by cyclooctat-9-en-7-ol 5-monooxygenase: JJ691_12260.
* delta-Carotene <=> alpha-Carotene (R06962, EC 5.5.1.19). Catalysed by lycopene beta-cyclase: crtL.
* Fe-coproporphyrin III <=> Heme. Fe-coproporphyrin III + 2 Hydrogen peroxide <=> Heme + 2 CO2 + 4 H2O (R11522, EC 1.3.98.5). Catalysed by hydrogen peroxide-dependent heme synthase: JJ691_98080.
* L-Arogenate <=> L-Phenylalanine. L-Arogenate <=> L-Phenylalanine + H2O + CO2 (R00691, EC 4.2.1.51, 4.2.1.91). Catalysed by cyclohexadienyl dehydratase: JJ691_14130; prephenate dehydratase: pheA.

This pathway is Biosynthesis of secondary metabolites - Kutzneria sp. CA-103260.
KEGG pathway kut01110
